eciCHO3595_unblocked (LewisLabUCSD/iCHO3K): Membrane Lipid Metabolism
Organism: an organism or community that the file does not name
4 reactions and 5 genes.
The model file names no subsystems; reactions are grouped by the subsystem or pathway that their identifiers have in BiGG, VMH, KEGG or MetaCyc, so a group may be only a fragment of its pathway.

reaction | equation | compartment | EC | gene rule | PMID
acetyl-CoA C-acetyltransferase | 2 acetyl-coa <-> CoA + acetoacetyl-coa | cytosol | 2.3.1.9 | G_100760000 or G_103163371 | -
acetyl-CoA carboxylase | atp c10h12n5o13p3 + acetyl-coa + bicarbonate -> H+ + phosphate + adp c10h12n5o10p2 + malonyl coa c24h33n7o19p3s | cytosol | 6.4.1.2 | G_100762904 and G_100753124 | -
Malonyl-CoA-ACP transacylase | acyl carrier protein + malonyl coa c24h33n7o19p3s <-> CoA + malonyl-[acyl-carrier protein] | cytosol | 2.3.1.-, 2.3.1.0, 2.3.1.39 | G_100689207 | -
Acetyl-CoA ACP transacylase | acetyl-coa + acyl carrier protein <-> CoA + acetyl-acp | cytosol | 2.3.1.-, 2.3.1.179, 2.3.1.180 | G_100689207 | -

Genes: G_100760000, G_103163371, G_100762904, G_100753124, G_100689207